One subsystem of 180_genome (pavan-kumar-s/community_modelling), a genome-scale metabolic model of an organism or community that the file does not name: 38 reactions and 6 genes.

- CoA + 3-Oxoadipyl-CoA → Acetyl-CoA + Succinyl-CoA in the cytosol. Succinyl-CoA:acetyl-CoA C-acyltransferase (EC 2.3.1.9, 2.3.1.16), encoded by NODE_1_1664645_1663482 or NODE_1_477156_478349. KEGG R00829; MetaNetX MNXR94967.
- Acetyl-CoA + Propionyl-CoA ⇌ CoA + 2-Methylacetoacetyl-CoA in the cytosol. acetyl-CoA:propanoyl-CoA 2-C-acetyltransferase (EC 2.3.1.9, 2.3.1.16), encoded by NODE_1_1664645_1663482 or NODE_1_477156_478352. KEGG R00927; MetaNetX MNXR95195.
- Acetyl-CoA + Butyryl-CoA ⇌ CoA + 3-Oxohexanoyl-CoA in the cytosol. butanoyl-CoA:acetyl-CoA C-butanoyltransferase (EC 2.3.1.9, 2.3.1.16), encoded by NODE_1_1664645_1663482 or NODE_1_477156_478349. KEGG R01177; MetaNetX MNXR95196.
- NAD + (S)-Hydroxyhexanoyl-CoA ⇌ H+ + NADH + 3-Oxohexanoyl-CoA in the cytosol. (S)-Hydroxyhexanoyl-CoA:NAD+ oxidoreductase (EC 1.1.1.35), encoded by NODE_1_1842320_1841475 or NODE_1_2177099_2175297 or NODE_1_478629_479453. KEGG R04748; MetaNetX MNXR100543.
- Acetyl-CoA + Octanoyl-CoA ⇌ CoA + 3-Oxodecanoyl-CoA in the cytosol. Octanoyl-CoA:acetyl-CoA C-acyltransferase (EC 2.3.1.9, 2.3.1.16), encoded by NODE_1_1664645_1663482 or NODE_1_477156_478352. KEGG R03778; MetaNetX MNXR95198.
- NAD + (S)-Hydroxydecanoyl-CoA ⇌ H+ + NADH + 3-Oxodecanoyl-CoA in the cytosol. (S)-Hydroxydecanoyl-CoA:NAD+ oxidoreductase (EC 1.1.1.35), encoded by NODE_1_1842320_1841475 or NODE_1_2177099_2175297 or NODE_1_478629_479453. KEGG R04743; MetaNetX MNXR100545.
- Acetyl-CoA + Myristoyl-CoA ⇌ CoA + 3-Oxopalmitoyl-CoA in the cytosol. myristoyl-CoA:acetylCoA C-myristoyltransferase (EC 2.3.1.9, 2.3.1.16), encoded by NODE_1_1664645_1663482 or NODE_1_477156_478352. KEGG R03991; MetaNetX MNXR95203.
- NAD + (S)-3-Hydroxyhexadecanoyl-CoA ⇌ H+ + NADH + 3-Oxopalmitoyl-CoA in the cytosol. (S)-3-Hydroxyhexadecanoyl-CoA:NAD+ oxidoreductase (EC 1.1.1.35), encoded by NODE_1_1842320_1841475 or NODE_1_2177099_2175297 or NODE_1_478629_479453. KEGG R04737; MetaNetX MNXR100548.
- Acetyl-CoA + Decanoyl-CoA ⇌ CoA + 3-Oxododecanoyl-CoA in the cytosol. Decanoyl-CoA:acetyl-CoA C-acyltransferase (EC 2.3.1.9, 2.3.1.16), encoded by NODE_1_1664645_1663482 or NODE_1_477156_478352. KEGG R04742; MetaNetX MNXR95200.
- NAD + (S)-3-Hydroxydodecanoyl-CoA ⇌ H+ + NADH + 3-Oxododecanoyl-CoA in the cytosol. (S)-3-Hydroxydodecanoyl-CoA:NAD+ oxidoreductase (EC 1.1.1.35), encoded by NODE_1_1842320_1841475 or NODE_1_2177099_2175297 or NODE_1_478629_479453. KEGG R04741; MetaNetX MNXR100546.
- Acetyl-CoA + Hexanoyl-CoA ⇌ CoA + 3-Oxooctanoyl-CoA in the cytosol. Hexanoyl-CoA:acetyl-CoA C-acyltransferase (EC 2.3.1.9, 2.3.1.16), encoded by NODE_1_1664645_1663482 or NODE_1_477156_478352. KEGG R04747; MetaNetX MNXR109092.
- NAD + (S)-Hydroxyoctanoyl-CoA ⇌ H+ + NADH + 3-Oxooctanoyl-CoA in the cytosol. (S)-Hydroxyoctanoyl-CoA:NAD+ oxidoreductase (EC 1.1.1.35), encoded by NODE_1_1842320_1841475 or NODE_1_2177099_2175297 or NODE_1_478629_479453. KEGG R04745; MetaNetX MNXR100544.
- CoA + Benzoyl acetyl-CoA ⇌ H+ + Acetyl-CoA + Benzoyl-CoA in the cytosol. rxn03796 (EC 2.3.1.9, 2.3.1.16), encoded by NODE_1_1664645_1663482 or NODE_1_477156_478352. KEGG R05506; MetaNetX MNXR109642.
- Acetyl-CoA + Acyl-CoA ⇌ CoA + 3-Oxoacyl-CoA in the cytosol. Acyl-CoA:acetyl-CoA C-acyltransferase (EC 2.3.1.9, 2.3.1.16), encoded by NODE_1_1664645_1663482 or NODE_1_477156_478352. KEGG R00391; MetaNetX MNXR100928.
- NAD + (S)-3-Hydroxyacyl-CoA ⇌ H+ + NADH + 3-Oxoacyl-CoA in the cytosol. (3S)-3-Hydroxyacyl-CoA:NAD+ oxidoreductase (EC 1.1.1.35), encoded by NODE_1_1842320_1841475 or NODE_1_2177099_2175297 or NODE_1_478629_479453. KEGG R01778; MetaNetX MNXR100551.
- Acetyl-CoA + Lauroyl-CoA ⇌ CoA + 3-Oxotetradecanoyl-CoA in the cytosol. Lauroyl-CoA:acetyl-CoA C-acyltransferase (EC 2.3.1.9, 2.3.1.16), encoded by NODE_1_1664645_1663482 or NODE_1_477156_478352. KEGG R03858; MetaNetX MNXR95201.
- H+ + NADH + 3-Oxotetradecanoyl-CoA → NAD + (S)-3-Hydroxytetradecanoyl-CoA in the cytosol. (S)-3-Hydroxytetradecanoyl-CoA:NAD+ oxidoreductase (EC 1.1.1.35), encoded by NODE_1_1842320_1841475 or NODE_1_2177099_2175297 or NODE_1_478629_479453. KEGG R04739; MetaNetX MNXR100547.
- Acetyl-CoA + OPC6-CoA ⇌ CoA + 3-Oxo-OPC8-CoA in the cytosol. rxn07681 (EC 2.3.1.9, 2.3.1.16), encoded by NODE_1_1664645_1663482 or NODE_1_477156_478352. KEGG R07891; MetaNetX MNXR111474.
- NAD + 3-Hydroxy-OPC8-CoA ⇌ H+ + NADH + 3-Oxo-OPC8-CoA in the cytosol. rxn07680 (EC 1.1.1.35), encoded by NODE_1_1842320_1841475 or NODE_1_2177099_2175297 or NODE_1_478629_479453. KEGG R07890; MetaNetX MNXR111473.
- Acetyl-CoA + OPC4-CoA ⇌ CoA + 3-Oxo-OPC6-CoA in the cytosol. rxn07685 (EC 2.3.1.9, 2.3.1.16), encoded by NODE_1_1664645_1663482 or NODE_1_477156_478352. KEGG R07895; MetaNetX MNXR111478.
- NAD + 3-Hydroxy-OPC6-CoA ⇌ H+ + NADH + 3-Oxo-OPC6-CoA in the cytosol. rxn07684 (EC 1.1.1.35), encoded by NODE_1_1842320_1841475 or NODE_1_2177099_2175297 or NODE_1_478629_479453. KEGG R07894; MetaNetX MNXR111477.
- Acetyl-CoA + (+)-7-Isojasmonic acid CoA ⇌ CoA + 3-Oxo-OPC4-CoA in the cytosol. rxn07689 (EC 2.3.1.9, 2.3.1.16), encoded by NODE_1_1664645_1663482 or NODE_1_477156_478352. KEGG R07899; MetaNetX MNXR111482.
- NAD + 3-Hydroxy-OPC4-CoA ⇌ H+ + NADH + 3-Oxo-OPC4-CoA in the cytosol. rxn07688 (EC 1.1.1.35), encoded by NODE_1_1842320_1841475 or NODE_1_2177099_2175297 or NODE_1_478629_479453. KEGG R07898; MetaNetX MNXR111481.
- Acetyl-CoA + (4Z,7Z,10Z,13Z,16Z,19Z)-Docosahexaenoyl-CoA ⇌ CoA + (6Z,9Z,12Z,15Z,18Z,21Z)-3-Oxotetracosahexa-6,9,12,15,18,21-enoyl-CoA in the cytosol. rxn07727 (EC 2.3.1.9, 2.3.1.16), encoded by NODE_1_1664645_1663482 or NODE_1_477156_478352. KEGG R07937; MetaNetX MNXR111520.
- Acetyl-CoA + (4Z,7Z,10Z,13Z,16Z)-Docosapentaenoyl-CoA ⇌ CoA + (6Z,9Z,12Z,15Z,18Z)-3-Oxotetracosapenta-6,9,12,15,18-enoyl-CoA in the cytosol. rxn07743 (EC 2.3.1.9, 2.3.1.16), encoded by NODE_1_1664645_1663482 or NODE_1_477156_478352. KEGG R07953; MetaNetX MNXR111536.
- CoA + 7-Methyl-3-oxo-6-octenoyl-CoA ⇌ Acetyl-CoA + 5-Methylhex-4-enoyl-CoA in the cytosol. 7-methyl-3-oxo-6-octenoyl-CoA:acetyl-CoA C-acyltransferase (EC 2.3.1.9, 2.3.1.16), encoded by NODE_1_1664645_1663482 or NODE_1_477156_478352. KEGG R08091; MetaNetX MNXR111670.
- CoA + 5-Methyl-3-oxo-4-hexenoyl-CoA ⇌ H+ + Acetyl-CoA + Dimethylacryloyl-CoA in the cytosol. 3-methylcrotonyl-CoA:acetyl-CoA C-acyltransferase (EC 2.3.1.9, 2.3.1.16), encoded by NODE_1_1664645_1663482 or NODE_1_477156_478352. KEGG R08095; MetaNetX MNXR111674.
- NAD + (S)-3-Hydroxybutyryl-CoA ⇌ H+ + NADH + Acetoacetyl-CoA in the cytosol. (S)-3-Hydroxybutanoyl-CoA:NAD+ oxidoreductase (EC 1.1.1.35), encoded by NODE_1_1842320_1841475 or NODE_1_478629_479453. KEGG R01975; MetaNetX MNXR100541.
- NAD + 3alpha,7alpha,24-Trihydroxy-5beta-cholestanoyl-CoA ⇌ H+ + NADH + 3alpha,7alpha-Dihydroxy-5beta-24-oxocholestanoyl-CoA in the cytosol. 3alpha,7alpha,24-trihydroxy-5beta-cholestanoyl-CoA:NAD+ oxidoreductase (EC 1.1.1.35), encoded by NODE_1_1842320_1841475 or NODE_1_478629_479453. KEGG R04810; MetaNetX MNXR109134.
- CoA + 3alpha,7alpha-Dihydroxy-5beta-24-oxocholestanoyl-CoA → Propionyl-CoA + Chenodeoxyglycocholoyl-CoA in the cytosol. acetyl-CoA C-acyltransferase, putative / 3-ketoacyl-CoA thiolase, putative (EC 2.3.1.9, 2.3.1.16), encoded by NODE_1_1664645_1663482 or NODE_1_477156_478352.
- NAD + 3alpha,7alpha,12alpha,24-Tetrahydroxy-5beta-cholestanoyl-CoA ⇌ H+ + NADH + 3alpha,7alpha,12alpha-Trihydroxy-5beta-24-oxocholestanoyl-CoA in the cytosol. 3alpha,7alpha,12alpha,24-tetrahydroxy-5beta-cholestanoyl-CoA:NAD+ oxidoreductase (EC 1.1.1.35), encoded by NODE_1_1842320_1841475 or NODE_1_478629_479453. KEGG R04812; MetaNetX MNXR109136.
- NAD + (24R,25R)-3alpha,7alpha,12alpha,24-Tetrahydroxy-5beta-cholestan-26- oyl-CoA ⇌ H+ + NADH + 3alpha,7alpha,12alpha-Trihydroxy-5beta-24-oxocholestanoyl-CoA in the cytosol. 3alpha,7alpha,12alpha,24-tetrahydroxy-5beta-cholestanoyl-CoA:NAD+ oxidoreductase (EC 1.1.1.35), encoded by NODE_1_1842320_1841475 or NODE_1_478629_479453.
- NAD + (Hydroxymethylphenyl)succinyl-CoA ⇌ H+ + NADH + Benzoylsuccinyl-CoA in the cytosol. (3S)-3-Hydroxyacyl-CoA:NAD+ oxidoreductase (EC 1.1.1.35), encoded by NODE_1_1842320_1841475 or NODE_1_478629_479453. KEGG R05575; MetaNetX MNXR109693.
- H+ + NADH + 3-Oxoadipyl-CoA → NAD + (3S)-3-Hydroxyadipyl-CoA in the cytosol. (S)-3-hydroxyacyl-CoA:NAD+ oxidoreductase (EC 1.1.1.35), encoded by NODE_1_1842320_1841475 or NODE_1_478629_479453. KEGG R06941; MetaNetX MNXR100555.
- NAD + 3-Hydroxy-5-methylhex-4-enoyl-CoA ⇌ H+ + NADH + 5-Methyl-3-oxo-4-hexenoyl-CoA in the cytosol. 3-hydroxy-5-methylhex-4-enoyl-CoA:NAD+ oxidoreductase (EC 1.1.1.35), encoded by NODE_1_1842320_1841475 or NODE_1_478629_479453. KEGG R08094; MetaNetX MNXR111673.
- NAD + (S)-3-Hydroxyoctadecanoyl-CoA → H+ + NADH + 3-Oxostearoyl-CoA in the cytosol. 3-hydroxyacyl-CoA dehydrogenase (3-oxooctadecanoyl-CoA) (EC 1.1.1.35), encoded by NODE_1_1842320_1841475 or NODE_1_478629_479453.
- CoA + 3-Oxostearoyl-CoA → H+ + Acetyl-CoA + Palmitoyl-CoA in the cytosol. 3-ketoacyl-CoA thiolase (EC 2.3.1.9, 2.3.1.16), encoded by NODE_1_1664645_1663482 or NODE_1_477156_478352.
- NAD + (2R)-3-hydroxy-2-methylpropanoate ⇌ H+ + NADH + (2S)-2-methyl-3-oxopropanoate in the cytosol. 3-Hydroxy-2-methylpropanoate:NAD+ oxidoreductase (EC 1.1.1.35), encoded by NODE_1_1842320_1841475 or NODE_1_478629_479453.

Subsystem: 4-hydroxybenzoate biosynthesis III (plants)